MDMAMB_231 (SysBioChalmers/EnzymeConstrained_humanModels): Inositol phosphate metabolism
Organism: Homo sapiens
81 reactions and 77 genes.

1. HMR_7654, EC 2.7.4.21
   5-pp-inspP5 + H2O => H+ + myo-inositol-hexakisphosphate + Pi  (nucleus)
   Genes: IP6K2 or PPIP5K2 or PPIP5K1 or IP6K1

2. HMR_8800, EC 2.7.1.151
   1D-myo-inositol-1,3,4,6-tetrakisphosphate + ATP => 1D-myo-inositol-1,3,4,5,6-pentakisphosphate + ADP + H+  (nucleus)
   Genes: IPMK

3. HMR_8836, EC 2.7.4.21
   1D-myo-inositol-bisdiphosphate-tetrakisphosphate + 2 H2O => 1D-myo-inositol-1,3,4,5,6-pentakisphosphate + H+ + Pi + PPi  (nucleus)
   Genes: IP6K2 or PPIP5K2 or PPIP5K1 or IP6K1

4. HMR_0663, EC 3.1.4.11
   H2O + PI pool => 1,2-diacylglycerol-LD-PI pool + H+ + inositol-1-phosphate  (cytosol)
   Genes: PLCD4 or PLCG1 or PLCE1 or PLCB3 or PLCL2 or PLCD3 or PLCD1 or ENSG00000197943
   Evidence: PMID 11509606, 7356635

5. HMR_4308, EC 5.5.1.4
   inositol-1-phosphate => glucose-6-phosphate  (cytosol)
   Genes: ISYNA1
   Evidence: PMID 12941308

6. HMR_6572, EC 5.5.1.4
   glucose-6-phosphate => 1D-myo-inositol-3-phosphate  (cytosol)
   Genes: ISYNA1

7. HMR_6571, EC 3.1.3.25
   1D-myo-inositol-3-phosphate + H2O => inositol + Pi  (cytosol)
   Genes: BPNT2 or IMPA1 or IMPA2

8. HMR_6540, EC 3.1.3.25
   H2O + inositol-1-phosphate => inositol + Pi  (cytosol)
   Genes: BPNT2 or IMPA1 or IMPA2
   Evidence: PMID 1319157, 2829849, 2906139, 2999094

9. HMR_6542, EC 2.7.1.137
   ATP + PI pool => 1-phosphatidyl-1D-myo-inositol-3-phosphate + ADP + H+  (cytosol)
   Genes: PIK3C3

10. HMR_6543, EC 3.1.3.64
   1-phosphatidyl-1D-myo-inositol-3-phosphate + H2O => PI pool + Pi  (cytosol)
   Genes: MTMR12 or MTM1
   Evidence: PMID 7556092

11. HMR_6546, EC 2.7.1.67
   ATP + PI pool => 1-phosphatidyl-1D-myo-inositol-4-phosphate + ADP + H+  (cytosol)
   Genes: PI4K2B or PI4KB or PI4K2A or PI4KA
   Evidence: PMID 7556092

12. HMR_6547, EC 3.1.3.-
   1-phosphatidyl-1D-myo-inositol-4-phosphate + H2O => PI pool + Pi  (cytosol)
   Genes: PHPT1 or MTMR1 or MTMR2 or TNS2 or NT5DC3 or FIG4 or NT5C or SGPP1 or CTDSPL2 or MTMR6 or DUSP11 or PTPDC1 or MTMR14 or INPPL1 or PMPCA or INPP5F or SACM1L or MDP1
   Evidence: PMID 7556092

13. HMR_6579, EC 2.7.1.68
   ATP + PI pool => 1-phosphatidyl-1D-myo-inositol-5-phosphate + ADP + H+  (cytosol)
   Genes: PIP5K1A or PIP5KL1 or PIP5K1C
   Evidence: PMID 9211928, 10231032, 11493657, 10358929

14. HMR_6554, EC 2.7.1.149
   1-phosphatidyl-1D-myo-inositol-5-phosphate + ATP => ADP + H+ + phosphatidylinositol-4,5-bisphosphate  (cytosol)
   Genes: PIP4K2A or PIP4K2C or PIP4K2B
   Evidence: PMID 9356448, 7567999, 11756679, 9295334, 7556092

15. HMR_6552, EC 3.1.3.36
   H2O + phosphatidylinositol-4,5-bisphosphate => 1-phosphatidyl-1D-myo-inositol-4-phosphate + Pi  (cytosol)
   Genes: SYNJ2 or OCRL or INPP5E or SYNJ1 or INPP5B

16. HMR_6548, EC 2.7.1.154
   1-phosphatidyl-1D-myo-inositol-4-phosphate + ATP => 1-phosphatidyl-1D-myo-inositol-3,4-bisphosphate + ADP + H+  (cytosol)
   Genes: PIK3C2A and PIK3C2B

17. 1-Phosphatidyl-1D-Myo-Inositol-3, 4-Bisphosphate 4-Phosphohydrolase, EC 3.1.3.66
   1-phosphatidyl-1D-myo-inositol-3,4-bisphosphate + H2O => 1-phosphatidyl-1D-myo-inositol-3-phosphate + Pi  (cytosol)
   Genes: INPP4A or INPP4B

18. HMR_6544, EC 2.7.1.150
   1-phosphatidyl-1D-myo-inositol-3-phosphate + ATP => 1-phosphatidyl-myo-inositol-3,5-bisphosphate + ADP + H+  (cytosol)
   Genes: PIKFYVE
   Evidence: PMID 9211928, 10231032, 11493657, 10358929

19. HMR 6545, EC 3.1.3.-
   1-phosphatidyl-myo-inositol-3,5-bisphosphate + H2O => 1-phosphatidyl-1D-myo-inositol-3-phosphate + Pi  (cytosol)
   Genes: PHPT1 or MTMR1 or MTMR2 or TNS2 or NT5DC3 or FIG4 or NT5C or SGPP1 or CTDSPL2 or MTMR6 or DUSP11 or PTPDC1 or MTMR14 or INPPL1 or PMPCA or INPP5F or SACM1L or MDP1

20. HMR_8813, EC 2.7.1.68
   1-phosphatidyl-1D-myo-inositol-3-phosphate + ATP => 1-phosphatidyl-1D-myo-inositol-3,4-bisphosphate + ADP + H+  (cytosol)
   Genes: PIP5K1A or PIP5KL1 or PIP5K1C

21. Phosphatidylinositol-3, 4, 5-Trisphosphate 3-Phosphatase, EC 3.1.3.67
   1-phosphatidyl-1D-myo-inositol-3,4-bisphosphate + H2O => 1-phosphatidyl-1D-myo-inositol-4-phosphate + Pi  (cytosol)
   Genes: PTEN

22. HMR_6551, EC 2.7.1.68
   1-phosphatidyl-1D-myo-inositol-4-phosphate + ATP => ADP + H+ + phosphatidylinositol-4,5-bisphosphate  (cytosol)
   Genes: PIP5K1A or PIP5KL1 or PIP5K1C

23. HMR_6553, EC 3.1.3.78
   H2O + phosphatidylinositol-4,5-bisphosphate => 1-phosphatidyl-1D-myo-inositol-5-phosphate + Pi  (cytosol)
   Genes: PIP4P2 or PIP4P1

24. Phosphatidylinositol-3, 4, 5-Trisphosphate 3-Phosphatase, EC 3.1.3.67
   1-phosphatidyl-1D-myo-inositol-5-phosphate + H2O => PI pool + Pi  (cytosol)
   Genes: PTEN
   Evidence: PMID 7556092, 9367831

25. HMR_6587, EC 2.7.1.137
   1-phosphatidyl-1D-myo-inositol-5-phosphate + ATP => 1-phosphatidyl-myo-inositol-3,5-bisphosphate + ADP + H+  (cytosol)
   Genes: PIK3C3
   Evidence: PMID 9211928, 9043658, 11493657, 10358929

26. HMR_8824, EC 2.7.1.137
   1-phosphatidyl-1D-myo-inositol-5-phosphate + ATP => ADP + H+ + phosphatidylinositol-3,5-bisphosphate  (cytosol)
   Genes: PIK3C3

27. HMR_6591, EC 3.1.3.-
   H2O + phosphatidylinositol-3,5-bisphosphate => 1-phosphatidyl-1D-myo-inositol-5-phosphate + Pi  (cytosol)
   Genes: PHPT1 or MTMR1 or MTMR2 or TNS2 or NT5DC3 or FIG4 or NT5C or SGPP1 or CTDSPL2 or MTMR6 or DUSP11 or PTPDC1 or MTMR14 or INPPL1 or PMPCA or INPP5F or SACM1L or MDP1
   Evidence: PMID 7556092

28. 1-Phosphatidylinositol-4-Phosphate 5-Kinase, EC 2.7.1.68
   ATP + phosphatidylinositol-3,5-bisphosphate => ADP + H+ + phosphatidylinositol-3,4,5-trisphosphate  (cytosol)
   Genes: PIP5K1A or PIP5KL1 or PIP5K1C
   Evidence: PMID 9211928, 10231032, 11493657, 10358929

29. HMR_6556, EC 3.1.3.67
   H2O + phosphatidylinositol-3,4,5-trisphosphate => phosphatidylinositol-4,5-bisphosphate + Pi  (cytosol)
   Genes: PTEN

30. HMR_6555, EC 2.7.1.153
   ATP + phosphatidylinositol-4,5-bisphosphate => ADP + H+ + phosphatidylinositol-3,4,5-trisphosphate  (cytosol)
   Genes: (PIK3CA and PIK3R1) or PIK3CB or PIK3R2 or PIK3R3 or PIK3CD

31. HMR_6557, EC 3.1.3.-
   H2O + phosphatidylinositol-3,4,5-trisphosphate => 1-phosphatidyl-1D-myo-inositol-3,4-bisphosphate + Pi  (cytosol)
   Genes: PHPT1 or MTMR1 or MTMR2 or TNS2 or NT5DC3 or FIG4 or NT5C or SGPP1 or CTDSPL2 or MTMR6 or DUSP11 or PTPDC1 or MTMR14 or INPPL1 or PMPCA or INPP5F or SACM1L or MDP1
   Evidence: PMID 7556092

32. HMR_6592, EC 2.7.1.68
   1-phosphatidyl-1D-myo-inositol-3,4-bisphosphate + ATP => ADP + H+ + phosphatidylinositol-3,4,5-trisphosphate  (cytosol)
   Genes: PIP5K1A or PIP5KL1 or PIP5K1C
   Evidence: PMID 9211928, 10231032, 11493657, 10358929

33. Phosphatidylinositol-3, 4, 5-Trisphosphate 3-Phosphatase, EC 3.1.3.67
   H2O + phosphatidylinositol-3,4,5-trisphosphate => phosphatidylinositol-3,5-bisphosphate + Pi  (cytosol)
   Genes: PTEN
   Evidence: PMID 7556092

34. HMR_6559, EC 3.1.4.11
   H2O + phosphatidylinositol-4,5-bisphosphate => 1,2-diacylglycerol-LD-PI pool + D-myo-inositol-1,4,5-trisphosphate + H+  (cytosol)
   Genes: PLCD4 or PLCG1 or PLCE1 or PLCB3 or PLCL2 or PLCD3 or PLCD1 or ENSG00000197943

35. HMR_6560, EC 3.1.3.56
   D-myo-inositol-1,4,5-trisphosphate + H2O => 1D-myo-inositol-1,4-bisphosphate + Pi  (cytosol)
   Genes: INPP5A or INPP5K

36. HMR_6561, EC 3.1.3.57
   1D-myo-inositol-1,4-bisphosphate + H2O => 1D-myo-inositol-4-phosphate + Pi  (cytosol)
   Genes: INPP1

37. HMR_6562, EC 3.1.3.25
   1D-myo-inositol-4-phosphate + H2O => inositol + Pi  (cytosol)
   Genes: BPNT2 or IMPA1 or IMPA2

38. HMR_6563, EC 2.7.1.127
   ATP + D-myo-inositol-1,4,5-trisphosphate => 1D-myo-inositol-1,3,4,5-tetrakisphosphate + ADP + H+  (cytosol)
   Genes: ITPKC or ITPKA

39. HMR_6564, EC 3.1.3.62
   1D-myo-inositol-1,3,4,5-tetrakisphosphate + H2O => D-myo-inositol-1,4,5-trisphosphate + Pi  (cytosol)
   Genes: MINPP1

40. HMR_6573, EC 2.7.1.151
   ATP + D-myo-inositol-1,4,5-trisphosphate => 1D-myo-inositol-1,4,5,6-tetrakisphosphate + ADP + H+  (cytosol)
   Genes: IPMK

41. HMR_6574, EC 2.7.1.151
   1D-myo-inositol-1,4,5,6-tetrakisphosphate + ATP => 1D-myo-inositol-1,3,4,5,6-pentakisphosphate + ADP + H+  (cytosol)
   Genes: IPMK

42. HMR_6576, EC 2.7.1.158
   1D-myo-inositol-1,3,4,5,6-pentakisphosphate + ATP => ADP + H+ + myo-inositol-hexakisphosphate  (cytosol)
   Genes: IPPK

43. HMR_7652, EC 2.7.4.21
   ATP + myo-inositol-hexakisphosphate => 5-pp-inspP5 + ADP  (cytosol)
   Genes: IP6K2 or PPIP5K2 or PPIP5K1 or IP6K1

44. HMR_7655, EC 3.6.1.52
   5-pp-inspP5 + H2O => H+ + myo-inositol-hexakisphosphate + Pi  (cytosol)
   Genes: NUDT4 or NUDT3

45. HMR_7656, EC 2.7.4.24
   5-pp-inspP5 + ATP => 1D-myo-inositol-bisdiphosphate-tetrakisphosphate + ADP  (cytosol)
   Genes: PPIP5K2 or PPIP5K1

46. HMR_8835, EC 2.7.4.21
   1D-myo-inositol-bisdiphosphate-tetrakisphosphate + 2 H2O => 1D-myo-inositol-1,3,4,5,6-pentakisphosphate + H+ + Pi + PPi  (cytosol)
   Genes: IP6K2 or PPIP5K2 or PPIP5K1 or IP6K1

47. HMR_10067
   1D-myo-inositol-1,3,4,5,6-pentakisphosphate + H2O => 1D-myo-inositol-1,4,5,6-tetrakisphosphate + Pi  (cytosol)
   Genes: IPMK

48. HMR_6565, EC 3.1.3.56, 3.1.3.86
   1D-myo-inositol-1,3,4,5-tetrakisphosphate + H2O => 1D-myo-inositol-1,3,4-trisphosphate + Pi  (cytosol)
   Genes: INPP5A or INPP5K

49. HMR_6566, EC 2.7.1.159
   1D-myo-inositol-1,3,4-trisphosphate + ATP => 1D-myo-inositol-1,3,4,5-tetrakisphosphate + ADP + H+  (cytosol)
   Genes: ITPK1

50. HMR_6567, EC 2.7.1.159
   1D-myo-inositol-1,3,4-trisphosphate + ATP => 1D-myo-inositol-1,3,4,6-tetrakisphosphate + ADP + H+  (cytosol)
   Genes: ITPK1

51. HMR_6568, EC 2.7.1.140
   1D-myo-inositol-1,3,4,6-tetrakisphosphate + ATP => 1D-myo-inositol-1,3,4,5,6-pentakisphosphate + ADP + H+  (cytosol)
   Genes: IPMK

52. HMR_6569, EC 3.1.3.57
   1D-myo-inositol-1,3,4-trisphosphate + H2O => 1D-myo-inositol-3,4-bisphosphate + Pi  (cytosol)
   Genes: INPP1

53. HMR_6570, EC 3.1.3.66
   1D-myo-inositol-3,4-bisphosphate + H2O => 1D-myo-inositol-3-phosphate + Pi  (cytosol)
   Genes: INPP4A or INPP4B

54. HMR_8801
   1D-myo-inositol-1,3,4-trisphosphate + H2O => inositol-1,3-bisphosphate + Pi  (cytosol)

55. HMR_8802
   H2O + inositol-1,3-bisphosphate => inositol-1-phosphate + Pi  (cytosol)
   Genes: MTM1

56. HMR_8822, EC 3.1.4.11
   1-phosphatidyl-1D-myo-inositol-4-phosphate + H2O => 1,2-diacylglycerol-LD-PI pool + 1D-myo-inositol-1,4-bisphosphate + H+  (cytosol)
   Genes: PLCD4 or PLCG1 or PLCE1 or PLCB3 or PLCL2 or PLCD3 or PLCD1 or ENSG00000197943

57. HMR_8815, EC 2.7.1.68
   1-phosphatidyl-1D-myo-inositol-3-phosphate + ATP => ADP + H+ + phosphatidylinositol-3,5-bisphosphate  (cytosol)
   Genes: PIP5K1A or PIP5KL1 or PIP5K1C

58. 1-Phosphatidylinositol-4-Phosphate 5-Kinase, EC 2.7.1.68
   ATP + PI pool => 1-phosphatidyl-1D-myo-inositol-5-phosphate + ADP + H+  (Golgi apparatus)
   Genes: PIP5K1A or PIP5KL1 or PIP5K1C
   Evidence: PMID 9211928, 10231032, 11493657, 10358929

59. Phosphatidylinositol-3, 4, 5-Trisphosphate 3-Phosphatase, EC 3.1.3.67
   1-phosphatidyl-1D-myo-inositol-5-phosphate + H2O => PI pool + Pi  (Golgi apparatus)
   Genes: PTEN
   Evidence: PMID 7556092, 9367831

60. HMR_6581, EC 2.7.1.68
   ATP + PI pool => 1-phosphatidyl-1D-myo-inositol-5-phosphate + ADP + H+  (endoplasmic reticulum)
   Genes: PIP5K1A or PIP5KL1 or PIP5K1C
   Evidence: PMID 9211928, 10231032, 11493657, 10358929

61. HMR_6585, EC 3.1.3.67
   1-phosphatidyl-1D-myo-inositol-5-phosphate + H2O => PI pool + Pi  (endoplasmic reticulum)
   Genes: PTEN
   Evidence: PMID 7556092, 9367831

62. HMR_8799, EC 2.7.1.151
   1D-myo-inositol-1,3,4,5-tetrakisphosphate + ATP => 1D-myo-inositol-1,3,4,5,6-pentakisphosphate + ADP + H+  (nucleus)
   Genes: IPMK

63. HMR_8803, EC 2.7.1.151
   1D-myo-inositol-1,4,5,6-tetrakisphosphate + ATP => 1D-myo-inositol-1,3,4,5,6-pentakisphosphate + ADP + H+  (nucleus)
   Genes: IPMK

64. HMR_8804, EC 2.7.1.151
   ATP + D-myo-inositol-1,4,5-trisphosphate => 1D-myo-inositol-1,4,5,6-tetrakisphosphate + ADP + H+  (nucleus)
   Genes: IPMK

65. HMR_8805, EC 2.7.1.151
   ATP + D-myo-inositol-1,4,5-trisphosphate => 1D-myo-inositol-1,3,4,5-tetrakisphosphate + ADP + H+  (nucleus)
   Genes: IPMK

66. HMR_8807, EC 3.1.3.67
   H2O + phosphatidylinositol-3,4,5-trisphosphate => phosphatidylinositol-4,5-bisphosphate + Pi  (nucleus)
   Genes: PTEN

67. HMR_8816
   ATP + phosphatidylinositol-4,5-bisphosphate => ADP + H+ + phosphatidylinositol-3,4,5-trisphosphate  (nucleus)
   Genes: PIK3CB or PIK3CA or PIK3CD

68. HMR_8808
   H2O + phosphatidylinositol-3,4,5-trisphosphate => 1-phosphatidyl-1D-myo-inositol-3,4-bisphosphate + Pi  (nucleus)
   Genes: INPPL1

69. HMR_8809
   1-phosphatidyl-1D-myo-inositol-3,4-bisphosphate + H2O => 1-phosphatidyl-1D-myo-inositol-4-phosphate + Pi  (nucleus)
   Genes: MTM1

70. HMR_8819
   1-phosphatidyl-1D-myo-inositol-4-phosphate + ATP => 1-phosphatidyl-1D-myo-inositol-3,4-bisphosphate + ADP + H+  (nucleus)
   Genes: PIK3C2A and PIK3C2B

71. HMR_8810
   1-phosphatidyl-1D-myo-inositol-3,4-bisphosphate + H2O => 1-phosphatidyl-1D-myo-inositol-3-phosphate + Pi  (nucleus)
   Genes: INPP4A or INPP4B

72. HMR_8812
   1-phosphatidyl-1D-myo-inositol-3-phosphate + H2O => PI pool + Pi  (nucleus)
   Genes: MTM1

73. HMR_8829
   ATP + PI pool => 1-phosphatidyl-1D-myo-inositol-3-phosphate + ADP + H+  (nucleus)
   Genes: PIK3C3

74. HMR_8814
   1-phosphatidyl-1D-myo-inositol-3-phosphate + ATP => 1-phosphatidyl-1D-myo-inositol-3,4-bisphosphate + ADP + H+  (nucleus)
   Genes: PIP5K1A or PIP5KL1 or PIP5K1C

75. HMR_8811
   1-phosphatidyl-1D-myo-inositol-3,4-bisphosphate + ATP => ADP + H+ + phosphatidylinositol-3,4,5-trisphosphate  (nucleus)
   Genes: PIP5K1A or PIP5KL1 or PIP5K1C

76. HMR_8830
   ATP + PI pool => 1-phosphatidyl-1D-myo-inositol-4-phosphate + ADP + H+  (nucleus)
   Genes: PI4K2B or PI4KB or PI4K2A or PI4KA

77. HMR_8821
   1-phosphatidyl-1D-myo-inositol-4-phosphate + ATP => ADP + H+ + phosphatidylinositol-4,5-bisphosphate  (nucleus)
   Genes: PIP5K1A or PIP5KL1 or PIP5K1C

78. HMR_8817
   H2O + phosphatidylinositol-4,5-bisphosphate => 1-phosphatidyl-1D-myo-inositol-4-phosphate + Pi  (nucleus)
   Genes: SYNJ2 or OCRL or INPP5E or SYNJ1 or INPP5B

79. HMR_8818, EC 3.1.4.11
   H2O + phosphatidylinositol-4,5-bisphosphate => D-myo-inositol-1,4,5-trisphosphate + H+ + 1,2-diacylglycerol-LD-PI pool  (nucleus)
   Genes: PLCD4 or PLCG1 or PLCE1 or PLCB3 or PLCD3 or PLCD1 or ENSG00000197943

80. HMR_8831
   ATP + PI pool => 1-phosphatidyl-1D-myo-inositol-5-phosphate + ADP + H+  (nucleus)
   Genes: PIP5K1A or PIP5KL1 or PIP5K1C

81. HMR_8826
   1-phosphatidyl-1D-myo-inositol-5-phosphate + ATP => ADP + H+ + phosphatidylinositol-4,5-bisphosphate  (nucleus)
   Genes: PIP4K2A or PIP4K2C or PIP4K2B